# Oxidative phosphorylation - Pseudomonas aeruginosa M18
KEGG pathway paf00190
Organism: Pseudomonas aeruginosa M18 (Prokaryotes > Bacteria > other Gammaproteobacteria > Pseudomonas)
Derived from the reference map by orthology, which does not show that the pathway is active here.
Class: Metabolism > Energy metabolism

Reactions
  Succinate + Quinone => Fumarate + Hydroquinone. Quinone + Succinate <=> Hydroquinone + Fumarate (R02164, EC 1.3.5.1). Catalysed by succinate dehydrogenase flavoprotein subunit: sdhA (PAM18_3464); succinate dehydrogenase iron-sulfur subunit: sdhB (PAM18_3463); succinate dehydrogenase cytochrome b subunit: sdhC (PAM18_3466); succinate dehydrogenase membrane anchor subunit: sdhD (PAM18_3465).
  Ubiquinone + NADH + H+ => Ubiquinol + NAD+. Ubiquinone + NADH + H+ + 4 H+ <=> Ubiquinol + NAD+ + 4 H+ (R11945, EC 7.1.1.2). Catalysed by NADH-quinone oxidoreductase subunit A: PAM18_3158; NADH-quinone oxidoreductase subunit B: nuoB (PAM18_2337); NADH-quinone oxidoreductase subunit E: nuoE (PAM18_2335); NADH-quinone oxidoreductase subunit F: nuoF (PAM18_2334); NADH-quinone oxidoreductase subunit G: nuoG (PAM18_2333); NADH-quinone oxidoreductase subunit H: nuoH (PAM18_2332); NADH-quinone oxidoreductase subunit I: nuoI (PAM18_2331); NADH-quinone oxidoreductase subunit J: nuoJ (PAM18_2330); NADH-quinone oxidoreductase subunit K: nuoK (PAM18_2329); NADH-quinone oxidoreductase subunit L: nuoL (PAM18_2328); NADH-quinone oxidoreductase subunit M: nuoM (PAM18_2327); NADH-quinone oxidoreductase subunit N: nuoN (PAM18_2326); NADH-quinone oxidoreductase subunit C/D: nuoD (PAM18_2336).

Other genes on the map
  nuoA (PAM18_2338): NADH dehydrogenase subunit
  PAM18_2281: putative NADH dehydrogenase, FAD-containing subunit [K03885; EC 1.6.5.9]
  ndh (PAM18_4630): NADH dehydrogenase [K03885; EC 1.6.5.9]
  PAM18_4522: putative iron-sulfur protein [K00411; EC 7.1.1.8]
  PAM18_4521: putative cytochrome b [K00412]
  PAM18_4520: putative cytochrome c1 precursor [K00413]
  PAM18_0115: protoheme IX farnesyltransferase [K02257; EC 2.5.1.141]
  cyoE (PAM18_3581): protoheme IX farnesyltransferase [K02257; EC 2.5.1.141]
  cyoD (PAM18_3582): cytochrome o ubiquinol oxidase subunit IV [K02300]
  coIII (PAM18_0110): cytochrome c oxidase, subunit III [K02276; EC 7.1.1.9]
  coxA (PAM18_0108): cytochrome c oxidase, subunit I [K02274; EC 7.1.1.9]
  coxB (PAM18_0107): cytochrome c oxidase, subunit II [K02275; EC 7.1.1.9]
  PAM18_0109: cytochrome c oxidase assembly protein [K02258]
  PAM18_0114: putative cytochrome oxidase assembly protein [K02259; EC 1.17.99.9]
  PAM18_0806: cytochrome c oxidase subunit (cbb3-type) [K00404; EC 7.1.1.9]
  PAM18_3186: putative cytochrome oxidase subunit [K00404; EC 7.1.1.9]
  PAM18_3490: putative cytochrome oxidase subunit (cbb3-type) [K00404; EC 7.1.1.9]
  PAM18_3494: putative cytochrome oxidase subunit (cbb3-type) [K00404; EC 7.1.1.9]
  PAM18_3491: putative cytochrome c oxidase subunit [K00405]
  PAM18_3495: putative cytochrome c oxidase subunit [K00405]
  PAM18_3492: putative cytochrome c oxidase subunit [K00407]
  PAM18_3496: putative cytochrome c oxidase subunit [K00407]
  PAM18_3493: putative cytochrome c [K00406]
  PAM18_3497: putative cytochrome c [K00406]
  cyoC (PAM18_3583): cytochrome o ubiquinol oxidase subunit III [K02299]
  cyoB (PAM18_3584): cytochrome o ubiquinol oxidase subunit I [K02298; EC 7.1.1.3]
  cyoA (PAM18_3585): cytochrome o ubiquinol oxidase subunit II [K02297; EC 7.1.1.3]
  cioA (PAM18_1010): cyanide insensitive terminal oxidase [K00425; EC 7.1.1.7]
  cioB (PAM18_1011): cyanide insensitive terminal oxidase [K00426; EC 7.1.1.7]
  nirM (PAM18_0517): cytochrome c-551 precursor [K08738]
  atpA (PAM18_5684): F0F1 ATP synthase subunit alpha [K02111; EC 7.1.2.2, 7.2.2.1]
  atpD (PAM18_5682): F0F1 ATP synthase subunit beta [K02112; EC 7.1.2.2, 7.2.2.1]
  atpG (PAM18_5683): F0F1 ATP synthase subunit gamma [K02115]
  atpH (PAM18_5685): F0F1 ATP synthase subunit delta [K02113]
  atpC (PAM18_5681): F0F1 ATP synthase subunit epsilon [K02114]
  atpB (PAM18_5688): F0F1 ATP synthase subunit [K02108]
  atpF (PAM18_5686): F0F1 ATP synthase subunit [K02109]
  atpE (PAM18_5687): F0F1 ATP synthase subunit [K02110]

Modules complete in this genome
  Cytochrome c oxidase, cbb3-type (M00156)
  NADH:quinone oxidoreductase, prokaryotes (M00144)
  Succinate dehydrogenase, prokaryotes (M00149)
  Cytochrome bc1 complex respiratory unit (M00151)
  Cytochrome c oxidase, prokaryotes (M00155)
  Cytochrome o ubiquinol oxidase (M00417)
  F-type ATPase, prokaryotes and chloroplasts (M00157)
